# Metabolic pathways - Chelonoidis abingdonii (Abingdon island giant tortoise) (part 10 of 15)
KEGG pathway cabi01100
Organism: Chelonoidis abingdonii (Abingdon island giant tortoise) (Eukaryotes > Animals > Reptiles > Testudines)
Projected from a reference pathway through KEGG orthologs, so not all of it need apply to this organism.

[Further reactions]
dUDP <=> dUMP. ATP + dUMP <=> ADP + dUDP (R02098, EC 2.7.4.9). Catalysed by dTMP kinase: DTYMK.
dUMP <=> dCMP. dCMP + H2O <=> dUMP + Ammonia (R01663, EC 3.5.4.12). Catalysed by dCMP deaminase: DCTD (116825256).
L-Lysine + Biotin <=> Biocytin. Biocytin + H2O <=> Biotin + L-Lysine (R01077, EC 3.5.1.12). Catalysed by biotinidase: BTD (116837034).
D-Proline <=> 1-Pyrroline-2-carboxylate. D-Proline + Oxygen <=> 1-Pyrroline-2-carboxylate + Hydrogen peroxide (R02894, EC 1.4.3.3). Catalysed by D-amino-acid oxidase: DAO.
Cadaverine <=> 5-Aminopentanal. Cadaverine + H2O + Oxygen <=> 5-Aminopentanal + Ammonia + Hydrogen peroxide (R06740, EC 1.4.3.21). Catalysed by primary-amine oxidase: AOC3 (116820348), 116820349.
(S)-2,3,4,5-Tetrahydropyridine-2-carboxylate <=> L-Pipecolate. L-Pipecolate + Oxygen <=> (S)-2,3,4,5-Tetrahydropyridine-2-carboxylate + Hydrogen peroxide (R02204, EC 1.5.3.7). Catalysed by sarcosine oxidase / L-pipecolate oxidase: PIPOX.
L-Serine <=> D-Serine (R00589, EC 5.1.1.18). Catalysed by serine racemase: SRR (116829463).
L-Serine <=> Dehydroalanine. L-Serine <=> Dehydroalanine + H2O (R00590, EC 4.3.1.17). Catalysed by L-serine/L-threonine ammonia-lyase: SDSL, 116829853.
L-Serine <=> L-Cysteine. L-Serine + Hydrogen sulfide <=> L-Cysteine + H2O (R00891, EC 4.2.1.22). Catalysed by cystathionine beta-synthase: CBS.
L-Serine <=> 5,10-Methylenetetrahydromethanopterin. L-Serine + 5,6,7,8-Tetrahydromethanopterin <=> 5,10-Methylenetetrahydromethanopterin + Glycine + H2O (R09099, EC 2.1.2.1). Catalysed by glycine hydroxymethyltransferase: SHMT1, SHMT2.
Chitin <=> N-Acetyl-D-glucosamine. Chitin + H2O <=> N-Acetyl-D-glucosamine + Chitin (R01206, EC 3.2.1.14). Catalysed by chitinase: 116827874, 116827886, 116827925, 116827926, 116827928, 116827929.
N-Acetyl-D-glucosamine <=> N-Acetyl-D-mannosamine (R01207, EC 5.1.3.8). Catalysed by N-acylglucosamine 2-epimerase: RENBP (116833450).
Chitin <=> Chitobiose. Chitin + H2O <=> Chitobiose + Chitin (R02334, EC 3.2.1.14). Catalysed by chitinase: 116827874, 116827886, 116827925, 116827926, 116827928, 116827929.
Chitobiose <=> N-Acetyl-D-glucosamine. Chitobiose + H2O <=> 2 N-Acetyl-D-glucosamine (R00022, EC 3.2.1.52). Catalysed by hexosaminidase: HEXB, HEXA.
Uroporphyrinogen I <=> Coproporphyrinogen I. Uroporphyrinogen I <=> Coproporphyrinogen I + 4 CO2 (R04972, EC 4.1.1.37). Catalysed by uroporphyrinogen decarboxylase: UROD.
Heme <=> Biliverdin. Heme + 3 [Reduced NADPH---hemoprotein reductase] + 3 Oxygen <=> Biliverdin + CO + Fe2+ + 3 [Oxidized NADPH---hemoprotein reductase] + 3 H2O (R00311, EC 1.14.14.18). Catalysed by heme oxygenase 1: HMOX1 (116821576); heme oxygenase 2: HMOX2 (116825526).
Heme <=> Cytochrome c. Cytochrome c <=> Apocytochrome c + Heme (R02480, EC 4.4.1.17). Catalysed by cytochrome c heme-lyase: HCCS (116818679).
Heme <=> Heme O. Heme + H2O + trans,trans-Farnesyl diphosphate <=> Heme O + Diphosphate (R07411, EC 2.5.1.141). Catalysed by heme o synthase: COX10 (116832187).
Heme O <=> Heme A. Heme O + H2O + 2 Acceptor <=> Heme A + 2 Reduced acceptor (R07412, EC 1.17.99.9). Catalysed by heme a synthase: COX15 (116817656).
L-Proline <=> Hydroxyproline. L-Proline + 2-Oxoglutarate + Oxygen <=> Hydroxyproline + Succinate + CO2 (R01252, EC 1.14.11.2). Catalysed by prolyl 4-hydroxylase: P4HA1 (116816552), P4HA2 (116818343), P4HA3 (116825272).
Hydroxyproline <=> L-1-Pyrroline-3-hydroxy-5-carboxylate. Hydroxyproline + NAD+ <=> L-1-Pyrroline-3-hydroxy-5-carboxylate + NADH + H+ (R03291, EC 1.5.1.2). Catalysed by pyrroline-5-carboxylate reductase: PYCR1, PYCR3.
Hydroxyproline <=> L-1-Pyrroline-3-hydroxy-5-carboxylate. Hydroxyproline + NADP+ <=> L-1-Pyrroline-3-hydroxy-5-carboxylate + NADPH + H+ (R03293, EC 1.5.1.2). Catalysed by pyrroline-5-carboxylate reductase: PYCR1, PYCR3.
Hydroxyproline <=> L-1-Pyrroline-3-hydroxy-5-carboxylate. Hydroxyproline + Quinone <=> L-1-Pyrroline-3-hydroxy-5-carboxylate + Hydroquinone (R03295, EC 1.5.5.3). Catalysed by hydroxyproline dehydrogenase: PRODH2 (116826185).
alpha-D-Ribose 1-phosphate <=> D-Ribose 5-phosphate (R01057, EC 5.4.2.2, 5.4.2.7). Catalysed by phosphoglucomutase: PGM1; phosphoglucomutase / phosphopentomutase: PGM2.
UMP <=> UTP. UTP + H2O <=> UMP + Diphosphate (R00662, EC 3.6.1.9, 3.6.1.-). Catalysed by ectonucleotide pyrophosphatase/phosphodiesterase family member 1/3: ENPP1, ENPP3; putative bifunctional nucleoside triphosphate pyrophosphatase / methyltransferase: ASMTL.
UMP <=> Uridine. UMP + H2O <=> Uridine + Orthophosphate (R00963, EC 3.1.3.5). Catalysed by 5'-nucleotidase: NT5M, 116819160, NT5C1B, NT5C2, NT5C1A, 116830710, NT5C, 116833336; 5'-nucleotidase: NT5E.
UMP <=> Uridine. UTP + Uridine <=> UDP + UMP (R00967). Catalysed by uridine kinase: UCKL1, 116821807, UCK1, UCK2.
UMP <=> Uridine. GTP + Uridine <=> GDP + UMP (R00968, EC 2.7.1.48). Catalysed by uridine kinase: UCKL1, 116821807, UCK1, UCK2.
UMP <=> Uridine. ITP + Uridine <=> IDP + UMP (R00970). Catalysed by uridine kinase: UCKL1, 116821807, UCK1, UCK2.
UMP <=> Uridine. dGTP + Uridine <=> dGDP + UMP (R01880). Catalysed by uridine kinase: UCKL1, 116821807, UCK1, UCK2.
UMP <=> Uridine. dTTP + Uridine <=> dTDP + UMP (R02097). Catalysed by uridine kinase: UCKL1, 116821807, UCK1, UCK2.
UMP <=> Uridine. dCTP + Uridine <=> dCDP + UMP (R02327). Catalysed by uridine kinase: UCKL1, 116821807, UCK1, UCK2.
UMP <=> Uridine. dUTP + Uridine <=> dUDP + UMP (R02332). Catalysed by uridine kinase: UCKL1, 116821807, UCK1, UCK2.
Riboflavin <=> FMN. FMN + H2O <=> Riboflavin + Orthophosphate (R00548, EC 3.1.3.2). Catalysed by tartrate-resistant acid phosphatase type 5: ACP5 (116830556); low molecular weight phosphotyrosine protein phosphatase: ACP1; lysosomal acid phosphatase: ACP2 (116825874).
FAD <=> FMN. FAD + H2O <=> AMP + FMN (R00160, EC 3.6.1.9). Catalysed by ectonucleotide pyrophosphatase/phosphodiesterase family member 1/3: ENPP1, ENPP3.
Thiamin diphosphate <=> Thiamin monophosphate. Thiamin diphosphate + H2O <=> Thiamin monophosphate + Orthophosphate (R00615, EC 3.6.1.15). Catalysed by nucleoside-triphosphatase: NTPCR.
Thiamin diphosphate <=> Thiamin triphosphate. Thiamin diphosphate + ADP <=> Thiamin triphosphate + AMP (R11319, EC 2.7.4.3). Catalysed by adenylate kinase: AK7, AK8, AK4, 116824822, AK2, 116833009, AK1, AK5.
1-Phosphatidyl-D-myo-inositol <=> Inositol 1-phosphate. 1-Phosphatidyl-D-myo-inositol + H2O <=> Inositol 1-phosphate + 1,2-Diacyl-sn-glycerol (R03332, EC 3.1.4.11). Catalysed by phosphatidylinositol phospholipase C, gamma-1: 116815149, PLCG1; phosphatidylinositol phospholipase C, delta: PLCD1, PLCD3; phosphatidylinositol phospholipase C, beta: PLCB1, PLCB4, PLCB2, PLCB3; phosphatidylinositol phospholipase C, gamma-2: PLCG2; phosphatidylinositol phospholipase C, epsilon: PLCE1; phosphatidylinositol phospholipase C, zeta: PLCZ1; phosphatidylinositol phospholipase C, eta: PLCH2, PLCH1.
Inositol 1-phosphate <=> myo-Inositol. Inositol 1-phosphate + H2O <=> myo-Inositol + Orthophosphate (R01185, EC 3.1.3.25). Catalysed by myo-inositol-1(or 4)-monophosphatase: IMPA1, IMPA2.
1-Phosphatidyl-D-myo-inositol <=> 1-Phosphatidyl-1D-myo-inositol 3-phosphate. ATP + 1-Phosphatidyl-D-myo-inositol <=> ADP + 1-Phosphatidyl-1D-myo-inositol 3-phosphate (R03362, EC 2.7.1.137, 2.7.1.154). Catalysed by phosphatidylinositol 3-kinase: PIK3C3 (116819754); phosphatidylinositol-4-phosphate 3-kinase: PIK3C2B (116827909), PIK3C2G (116834139), PIK3C2A (116835939).
1-Phosphatidyl-D-myo-inositol <=> 1-Phosphatidyl-1D-myo-inositol 3-phosphate. 1-Phosphatidyl-1D-myo-inositol 3-phosphate + H2O <=> 1-Phosphatidyl-D-myo-inositol + Orthophosphate (R03363, EC 3.1.3.64, 3.1.3.67). Catalysed by myotubularin: MTM1 (116831001); phosphatidylinositol-3,4,5-trisphosphate 3-phosphatase and dual-specificity protein phosphatase PTEN: PTEN (116819003).
1-Phosphatidyl-D-myo-inositol <=> 1-Phosphatidyl-1D-myo-inositol 4-phosphate. 1-Phosphatidyl-1D-myo-inositol 4-phosphate + H2O <=> 1-Phosphatidyl-D-myo-inositol + Orthophosphate (R11680, EC 3.1.3.-). Catalysed by phosphatidylinositol 4-phosphatase: SACM1L (116838170); phosphatidylinositol 4-phosphatase: INPP5F (116822036).
1-Phosphatidyl-1D-myo-inositol 4-phosphate <=> 1-Phosphatidyl-D-myo-inositol 4,5-bisphosphate. 1-Phosphatidyl-D-myo-inositol 4,5-bisphosphate + H2O <=> 1-Phosphatidyl-1D-myo-inositol 4-phosphate + Orthophosphate (R04404, EC 3.1.3.36). Catalysed by inositol polyphosphate 5-phosphatase INPP5B/F: OCRL (116820970), INPP5B (116834282); inositol polyphosphate 5-phosphatase INPP5E: INPP5E (116817507); synaptojanin: SYNJ2 (116823641), SYNJ1 (116833403).
1-Phosphatidyl-1D-myo-inositol 4-phosphate <=> 1-Phosphatidyl-1D-myo-inositol 3,4-bisphosphate. ATP + 1-Phosphatidyl-1D-myo-inositol 4-phosphate <=> ADP + 1-Phosphatidyl-1D-myo-inositol 3,4-bisphosphate (R05795, EC 2.7.1.154). Catalysed by phosphatidylinositol-4-phosphate 3-kinase: PIK3C2B, PIK3C2G, PIK3C2A.
1-Phosphatidyl-1D-myo-inositol 3,4-bisphosphate <=> 1-Phosphatidyl-1D-myo-inositol 3-phosphate. 1-Phosphatidyl-1D-myo-inositol 3,4-bisphosphate + H2O <=> 1-Phosphatidyl-1D-myo-inositol 3-phosphate + Orthophosphate (R07299, EC 3.1.3.66). Catalysed by inositol polyphosphate-4-phosphatase: INPP4B, INPP4A.
(GlcN)1 (Ino-P)1 <=> 6-(alpha-D-glucosaminyl)-1D-myo-inositol. G00144 + H2O <=> 6-(alpha-D-glucosaminyl)-1D-myo-inositol + Phosphatidate (R06623, EC 3.1.4.50). Catalysed by glycosylphosphatidylinositol phospholipase D: GPLD1 (116836102).
(GlcN)1 (Ino(acyl)-P)1 (Man)3 (EtN)1 (P)1 <=> (GlcN)1 (Ino(acyl)-P)1 (Man)4 (EtN)1 (P)1. Dolichyl phosphate D-mannose + G00149 <=> Dolichyl phosphate + G00140 (R07129, EC 2.4.1.-). Catalysed by GPI mannosyltransferase 4: PIGZ (116828967).
(GlcN)1 (Ino(acyl)-P)1 (Man)4 (EtN)1 (P)1 <=> (GlcN)1 (Ino(acyl)-P)1 (Man)4 (EtN)2 (P)2. Phosphatidylethanolamine + G00140 <=> 1,2-Diacyl-sn-glycerol + G00141 (R05923, EC 2.7.-.-). Catalysed by GPI ethanolamine phosphate transferase 2/3 subunit F: PIGF; GPI ethanolamine phosphate transferase 3 subunit O: PIGO.
(GlcN)1 (Ino(acyl)-P)1 (Man)4 (EtN)2 (P)2 <=> (GlcN)1 (Ino(acyl)-P)1 (Man)4 (EtN)3 (P)3. Phosphatidylethanolamine + G00141 <=> 1,2-Diacyl-sn-glycerol + G00151 (R05924, EC 2.7.-.-). Catalysed by GPI ethanolamine phosphate transferase 2/3 subunit F: PIGF; ethanolamine phosphate transferase 2 subunit G: PIGG.
Menaquinone <=> Menaquinol. Menaquinone + H+ + NADH <=> Menaquinol + NAD+ (R02964, EC 1.6.5.2). Catalysed by NAD(P)H dehydrogenase (quinone): NQO1 (116837857).
2-Polyprenyl-6-methoxyphenol <=> 2-Polyprenyl-6-methoxy-1,4-benzoquinone. 2-Polyprenyl-6-methoxyphenol + Oxygen <=> 2-Polyprenyl-6-methoxy-1,4-benzoquinone + H2O (R08773, EC 1.14.13.-). Catalysed by 4-hydroxy-3-polyprenylbenzoate 5-hydroxylase / 2-methoxy-6-polyprenylphenol 4-hydroxylase: COQ6.
2-Polyprenyl-6-methoxy-1,4-benzoquinone <=> 2-Polyprenyl-3-methyl-6-methoxy-1,4-benzoquinone. 2-Polyprenyl-6-methoxy-1,4-benzoquinone + S-Adenosyl-L-methionine <=> 2-Polyprenyl-3-methyl-6-methoxy-1,4-benzoquinone + S-Adenosyl-L-homocysteine (R08774). Catalysed by 2-methoxy-6-polyprenyl-1,4-benzoquinol methylase: COQ5.
2-Polyprenyl-3-methyl-6-methoxy-1,4-benzoquinone <=> 2-Polyprenyl-3-methyl-5-hydroxy-6-methoxy-1,4-benzoquinone. 2-Polyprenyl-3-methyl-6-methoxy-1,4-benzoquinone + Reduced acceptor + Oxygen <=> 2-Polyprenyl-3-methyl-5-hydroxy-6-methoxy-1,4-benzoquinone + Acceptor + H2O (R08775, EC 1.14.13.-). Catalysed by 3-demethoxyubiquinol 3-hydroxylase: COQ7.
UDP-glucose <=> D-Glucose 1-phosphate. UDP-glucose + H2O <=> UMP + D-Glucose 1-phosphate (R00287, EC 3.6.1.9). Catalysed by ectonucleotide pyrophosphatase/phosphodiesterase family member 1/3: ENPP1, ENPP3.
Sucrose <=> D-Glucose + D-Fructose. Sucrose + H2O <=> D-Fructose + D-Glucose (R00801, EC 3.2.1.20). Catalysed by maltase-glucoamylase: 116821366, SI; lysosomal alpha-glucosidase: 116832931, GAA (116834840); neutral alpha-glucosidase C: GANC (116832799).
D-Glucose 1-phosphate <=> alpha-D-Glucose 1,6-bisphosphate. 3-Phospho-D-glyceroyl phosphate + D-Glucose 1-phosphate <=> 3-Phospho-D-glycerate + alpha-D-Glucose 1,6-bisphosphate (R01660, EC 2.7.1.106). Catalysed by glucose-1,6-bisphosphate synthase: PGM2L1 (116830499).
alpha,alpha-Trehalose <=> D-Glucose. alpha,alpha-Trehalose + H2O <=> 2 D-Glucose (R00010, EC 3.2.1.28). Catalysed by alpha,alpha-trehalase: TREH (116822934).
Cellobiose <=> D-Glucose. Cellobiose + H2O <=> 2 D-Glucose (R00306, EC 3.2.1.21). Catalysed by beta-glucosidase: 116817048; beta-glucosidase: 116833803.
Cellodextrin <=> Cellobiose. Cellodextrin + (n-2) H2O <=> (n-2) D-Glucose + Cellobiose (R02887, EC 3.2.1.21). Catalysed by beta-glucosidase: 116817048; beta-glucosidase: 116833803.
beta-D-Glucoside <=> D-Glucose. beta-D-Glucoside + H2O <=> D-Glucose + ROH (R03527, EC 3.2.1.21). Catalysed by beta-glucosidase: 116817048; beta-glucosidase: 116833803.
UDP-glucuronate <=> D-Glucuronate. UDP-glucuronate + H2O <=> UDP + D-Glucuronate (R08615, EC 2.4.1.17). Catalysed by glucuronosyltransferase: 116822449, 116822451, 116822453, 116822454, 116834488.
D-Glucuronolactone <=> D-Glucarate. D-Glucuronolactone + NAD+ + 2 H2O <=> D-Glucarate + NADH + H+ (R02957, EC 1.2.1.3). Catalysed by aldehyde dehydrogenase (NAD+): ALDH3A2, ALDH2, ALDH16A1; aldehyde dehydrogenase family 9 member A1: ALDH9A1; aldehyde dehydrogenase family 7 member A1: ALDH7A1.
L-Arabitol <=> L-Arabinose. L-Arabitol + NAD+ <=> L-Arabinose + NADH + H+ (R01758, EC 1.1.1.21). Catalysed by aldehyde reductase: 116831732, AKR1B1 (116835616), 116837052.
L-Arabitol <=> L-Arabinose. L-Arabitol + NADP+ <=> L-Arabinose + NADPH + H+ (R01759, EC 1.1.1.21). Catalysed by aldehyde reductase: 116831732, AKR1B1, 116837052.
(GlcNAc)3 (Man)3 (Asn)1 <=> (GlcNAc)3 (LFuc)1 (Man)3 (Asn)1. GDP-L-fucose + G00014 <=> GDP + G10770 (R09319, EC 2.4.1.68). Catalysed by glycoprotein 6-alpha-L-fucosyltransferase: FUT8.
(Gal)1 (GlcNAc)3 (LFuc)1 (Man)3 (Asn)1 <=> (Gal)1 (GlcNAc)2 (LFuc)1 (Man)3 (Asn)1. G13057 + H2O <=> N-Acetyl-D-glucosamine + G13058 (R09323, EC 3.2.1.52). Catalysed by hexosaminidase: 116823689, HEXD (116832204).
Indole-3-acetaldehyde <=> Indole-3-acetate. Indole-3-acetaldehyde + NAD+ + H2O <=> Indole-3-acetate + NADH + H+ (R02678, EC 1.2.1.3). Catalysed by aldehyde dehydrogenase (NAD+): ALDH3A2, ALDH2, ALDH16A1; aldehyde dehydrogenase family 9 member A1: ALDH9A1; aldehyde dehydrogenase family 7 member A1: ALDH7A1.
L-Tryptophan <=> Indolepyruvate. L-Tryptophan + H2O + Oxygen <=> Indolepyruvate + Ammonia + Hydrogen peroxide (R00677, EC 1.4.3.2). Catalysed by L-amino-acid oxidase: 116819430, 116820392, 116820393, 116820394.
3,4-Dihydroxyphenylacetaldehyde <=> 3,4-Dihydroxyphenylacetate. 3,4-Dihydroxyphenylacetaldehyde + NAD+ + H2O <=> 3,4-Dihydroxyphenylacetate + NADH + H+ (R03300, EC 1.2.1.5). Catalysed by aldehyde dehydrogenase (NAD(P)+): ALDH3B1.
3,4-Dihydroxyphenylacetaldehyde <=> 3,4-Dihydroxyphenylacetate. 3,4-Dihydroxyphenylacetaldehyde + NADP+ + H2O <=> 3,4-Dihydroxyphenylacetate + NADPH + H+ (R03302, EC 1.2.1.5). Catalysed by aldehyde dehydrogenase (NAD(P)+): ALDH3B1.
L-Formylkynurenine <=> Formylanthranilate. L-Formylkynurenine + H2O <=> Formylanthranilate + L-Alanine (R03936, EC 3.7.1.3). Catalysed by kynureninase: KYNU.
Formylanthranilate <=> Anthranilate. Formylanthranilate + H2O <=> Formate + Anthranilate (R00988, EC 3.5.1.9). Catalysed by arylformamidase: AFMID.
Anthranilate <=> L-Kynurenine. L-Kynurenine + H2O <=> Anthranilate + L-Alanine (R00987, EC 3.7.1.3). Catalysed by kynureninase: KYNU.
L-Kynurenine <=> 4-(2-Aminophenyl)-2,4-dioxobutanoate. L-Kynurenine + 2-Oxoglutarate <=> 4-(2-Aminophenyl)-2,4-dioxobutanoate + L-Glutamate (R01956, EC 2.6.1.7). Catalysed by kynurenine---oxoglutarate transaminase / cysteine-S-conjugate beta-lyase / glutamine---phenylpyruvate transaminase: KYAT3, KYAT1; kynurenine/2-aminoadipate aminotransferase: 116838450.
3-Hydroxyanthranilate <=> Cinnavalininate. 2 3-Hydroxyanthranilate + 4 Oxygen <=> Cinnavalininate + 2 Superoxide + 2 Hydrogen peroxide + 2 H+ (R02670, EC 1.11.1.6). Catalysed by catalase: CAT.
Nicotinate D-ribonucleotide <=> Nicotinate. Nicotinate D-ribonucleotide + Diphosphate + ADP + Orthophosphate <=> Nicotinate + 5-Phospho-alpha-D-ribose 1-diphosphate + ATP + H2O + H+ (R01724, EC 6.3.4.21). Catalysed by nicotinate phosphoribosyltransferase: NAPRT (116825679).
Nicotinamide <=> 1-Methylnicotinamide. S-Adenosyl-L-methionine + Nicotinamide + H+ <=> S-Adenosyl-L-homocysteine + 1-Methylnicotinamide (R01269, EC 2.1.1.1). Catalysed by nicotinamide N-methyltransferase: 116834157, 116834158, 116834180.
1-Methylnicotinamide <=> N1-Methyl-4-pyridone-5-carboxamide. 1-Methylnicotinamide + Oxygen + H2O <=> N1-Methyl-4-pyridone-5-carboxamide + Hydrogen peroxide + H+ (R04085, EC 1.2.3.1). Catalysed by aldehyde oxidase: 116836083, 116836084.
1-Methylnicotinamide <=> N1-Methyl-2-pyridone-5-carboxamide. 1-Methylnicotinamide + Oxygen + H2O <=> N1-Methyl-2-pyridone-5-carboxamide + Hydrogen peroxide + H+ (R08408, EC 1.2.3.1). Catalysed by aldehyde oxidase: 116836083, 116836084.
Nicotinate D-ribonucleotide <=> Deamino-NAD+. Deamino-NAD+ + H2O <=> AMP + Nicotinate D-ribonucleotide (R03004, EC 3.6.1.22, 3.6.1.9). Catalysed by ectonucleotide pyrophosphatase/phosphodiesterase family member 1/3: ENPP1, ENPP3; NAD+ diphosphatase: NUDT12 (116815272), NUDT13 (116816559).
Nicotinate D-ribonucleotide <=> Nicotinate D-ribonucleoside. Nicotinate D-ribonucleotide + H2O <=> Nicotinate D-ribonucleoside + Orthophosphate (R03346, EC 3.1.3.5). Catalysed by 5'-nucleotidase: NT5M, 116819160, NT5C1B, NT5C2, NT5C1A, 116830710, NT5C, 116833336; 5'-nucleotidase: NT5E.
Nicotinate D-ribonucleoside <=> Nicotinate. Nicotinate D-ribonucleoside + Orthophosphate <=> Nicotinate + alpha-D-Ribose 1-phosphate + H+ (R02295, EC 2.4.2.1). Catalysed by purine-nucleoside phosphorylase: PNP.
Nicotinate D-ribonucleotide <=> Nicotinate D-ribonucleoside. Nicotinate D-ribonucleotide + ADP <=> Nicotinate D-ribonucleoside + ATP (R03347, EC 2.7.1.173). Catalysed by nicotinamide/nicotinate riboside kinase: 116830918, NMRK2 (116839964).
NAD+ <=> Nicotinamide. NAD+ + H2O <=> Nicotinamide + ADP-ribose (R00102, EC 3.2.2.6). Catalysed by ADP-ribosyl cyclase 1: CD38 (116821059); ADP-ribosyl cyclase 2: BST1 (116821061); NAD(+) hydrolase SARM1: SARM1 (116820950).
NAD+ <=> NADP+. ATP + NAD+ <=> ADP + NADP+ (R00104, EC 2.7.1.23). Catalysed by NAD+ kinase: NADK2 (116819926), NADK (116824633).
NAD+ <=> Nicotinamide. NAD+ + Histone N6-acetyl-L-lysine + H2O <=> Nicotinamide + Histone-L-lysine + O-Acetyl-ADP-ribose + H+ (R10633, EC 2.3.1.286). Catalysed by NAD-dependent protein deacetylase sirtuin 1: SIRT1 (116833626); NAD-dependent protein deacetylase sirtuin 2: SIRT2 (116822396); NAD-dependent protein deacetylase sirtuin 3: SIRT3 (116836380); NAD-dependent protein deacetylase/lipoamidase sirtuin 4: SIRT4 (116829052); NAD-dependent protein deacetylase sirtuin 5: SIRT5 (116822820); NAD-dependent protein deacetylase sirtuin 6: SIRT6 (116819664).
NAD+ <=> Nicotinamide. NAD+ + Protein N6-acetyl-L-lysine + H2O <=> Nicotinamide + Protein lysine + O-Acetyl-ADP-ribose + H+ (R10634, EC 2.3.1.286). Catalysed by NAD-dependent protein deacetylase sirtuin 1: SIRT1; NAD-dependent protein deacetylase sirtuin 2: SIRT2; NAD-dependent protein deacetylase sirtuin 3: SIRT3; NAD-dependent protein deacetylase/lipoamidase sirtuin 4: SIRT4; NAD-dependent protein deacetylase sirtuin 5: SIRT5; NAD-dependent protein deacetylase sirtuin 6: SIRT6.
NAD+ <=> NADP+. NADPH + NAD+ + H+ <=> NADP+ + NADH + H+ (R13176, EC 7.1.1.1). Catalysed by proton-translocating NAD(P)+ transhydrogenase: 116814791, NNT (116825105).
dGDP <=> dGTP. dGTP + Pyruvate <=> dGDP + Phosphoenolpyruvate (R01858, EC 2.7.1.40). Catalysed by pyruvate kinase: PKM, 116819447; pyruvate kinase isozymes R/L: PKLR.
dGDP <=> dGMP. ATP + dGMP <=> ADP + dGDP (R02090, EC 2.7.4.8). Catalysed by guanylate kinase: GUK1.
dCDP <=> dCMP. ATP + dCMP <=> ADP + dCDP (R01665, EC 2.7.4.14). Catalysed by UMP-CMP kinase: CMPK1; UMP-CMP kinase 2, mitochondrial: CMPK2.
dCDP <=> dCMP. dCDP + H2O <=> dCMP + Orthophosphate (R01667, EC 3.6.1.12). Catalysed by dCTP diphosphatase: DCTPP1.
Links Enzyme N6-(lipoyl)lysine + 4-Methyl-2-oxopentanoate and [Dihydrolipoyllysine-residue (2-methylpropanoyl)transferase] S-(3-methylbutanoyl)dihydrolipoyllysine. 4-Methyl-2-oxopentanoate + Enzyme N6-(lipoyl)lysine <=> [Dihydrolipoyllysine-residue (2-methylpropanoyl)transferase] S-(3-methylbutanoyl)dihydrolipoyllysine + CO2 (R01702, EC 1.2.4.4). Catalysed by 2-oxoisovalerate dehydrogenase E1 component subunit alpha: BCKDHA, 116835326; 2-oxoisovalerate dehydrogenase E1 component subunit beta: BCKDHB.
L-Arginine <=> N(omega)-Hydroxyarginine. L-Arginine + Oxygen + NADPH + H+ <=> N(omega)-Hydroxyarginine + NADP+ + H2O (R00558, EC 1.14.13.39). Catalysed by nitric-oxide synthase, brain: NOS1 (116836436); nitric-oxide synthase, inducible: NOS2 (116824205); nitric-oxide synthase, endothelial: NOS3 (116834210).
N(omega)-Hydroxyarginine <=> Nitric oxide. NADPH + 2 N(omega)-Hydroxyarginine + 2 Oxygen + H+ <=> NADP+ + 2 Nitric oxide + 2 L-Citrulline + 2 H2O (R00111, EC 1.14.13.39). Catalysed by nitric-oxide synthase, brain: NOS1; nitric-oxide synthase, inducible: NOS2; nitric-oxide synthase, endothelial: NOS3.
4-Guanidinobutanoate <=> 4-Aminobutanoate. L-Arginine + 4-Aminobutanoate <=> L-Ornithine + 4-Guanidinobutanoate (R01989, EC 2.1.4.1). Catalysed by glycine amidinotransferase: GATM.
4-Aminobutanoate <=> Homocarnosine. ATP + L-Histidine + 4-Aminobutanoate <=> ADP + Orthophosphate + Homocarnosine (R01991, EC 6.3.2.11). Catalysed by carnosine synthase: CARNS1.
4-Aminobutanoate <=> Homocarnosine. Homocarnosine + H2O <=> 4-Aminobutanoate + L-Histidine (R01992, EC 3.4.13.18, 3.4.13.20). Catalysed by beta-Ala-His dipeptidase: CNDP1, 116839990; cytosolic nonspecific dipeptidase: CNDP2, 116833078.
4-Guanidinobutanoate <=> 4-Aminobutanoate. 4-Guanidinobutanoate + H2O <=> 4-Aminobutanoate + Urea (R01990, EC 3.5.3.7). Catalysed by taurocyamine/4-guanidinobutanoate/3-guanidinopropanoate hydrolase: AGMAT (116824354).
D-Arginine <=> 5-Guanidino-2-oxopentanoate. D-Arginine + H2O + Oxygen <=> 5-Guanidino-2-oxopentanoate + Ammonia + Hydrogen peroxide (R02923, EC 1.4.3.3). Catalysed by D-amino-acid oxidase: DAO.
L-Citrulline <=> L-Arginine. 2 L-Arginine + 4 Oxygen + 3 NADPH + 3 H+ <=> 2 Nitric oxide + 2 L-Citrulline + 3 NADP+ + 4 H2O (R00557, EC 1.14.13.39). Catalysed by nitric-oxide synthase, brain: NOS1; nitric-oxide synthase, inducible: NOS2; nitric-oxide synthase, endothelial: NOS3.
Pyridoxal phosphate <=> Pyridoxamine phosphate. Pyridoxamine phosphate + H2O + Oxygen <=> Pyridoxal phosphate + Ammonia + Hydrogen peroxide (R00277, EC 1.4.3.5). Catalysed by pyridoxamine 5'-phosphate oxidase: PNPO.
Pyridoxamine phosphate <=> Pyridoxamine. ATP + Pyridoxamine <=> ADP + Pyridoxamine phosphate (R02493, EC 2.7.1.35). Catalysed by pyridoxine kinase: PDXK.
Pyridoxamine phosphate <=> Pyridoxamine. Pyridoxamine + Orthophosphate <=> Pyridoxamine phosphate + H2O (R02494, EC 3.1.3.74). Catalysed by pyridoxal phosphate phosphatase PHOSPHO2: PHOSPHO2.
D-Gluconic acid <=> D-Glucono-1,5-lactone. D-Glucono-1,5-lactone + H2O <=> D-Gluconic acid (R01519, EC 3.1.1.17). Catalysed by gluconolactonase: 116830154, 116830155.
D-Gluconic acid <=> 6-Phospho-D-gluconate. ATP + D-Gluconic acid <=> ADP + 6-Phospho-D-gluconate (R01737, EC 2.7.1.12). Catalysed by gluconokinase: IDNK (116828017).
Tryptamine <=> Indole-3-acetaldehyde. Tryptamine + H2O + Oxygen <=> Indole-3-acetaldehyde + Ammonia + Hydrogen peroxide (R02173, EC 1.4.3.22, 1.4.3.4). Catalysed by monoamine oxidase: MAOB, 116833984; diamine oxidase: AOC1 (116826256).
Pregnenolone <=> 3beta-Hydroxypregn-5-en-20-one sulfate. Pregnenolone + Sulfate <=> 3beta-Hydroxypregn-5-en-20-one sulfate + H2O (R08942, EC 3.1.6.2). Catalysed by steryl-sulfatase: STS.
Pregnenolone <=> 3beta-Hydroxypregn-5-en-20-one sulfate. Pregnenolone + 3'-Phosphoadenylyl sulfate <=> 3beta-Hydroxypregn-5-en-20-one sulfate + Adenosine 3',5'-bisphosphate (R08978, EC 2.8.2.2). Catalysed by alcohol sulfotransferase: SULT2A1, 116829841, 116832324.
17alpha-Hydroxyprogesterone <=> Androstenedione. 17alpha-Hydroxyprogesterone + [Reduced NADPH---hemoprotein reductase] + Oxygen <=> Androstenedione + Acetate + [Oxidized NADPH---hemoprotein reductase] + H2O (R08518, EC 1.14.14.32). Catalysed by steroid 17alpha-monooxygenase / 17alpha-hydroxyprogesterone deacetylase: CYP17A1.
Androstenedione <=> 11beta-Hydroxyandrost-4-ene-3,17-dione. 2 Reduced adrenal ferredoxin + Androstenedione + Oxygen + 2 H+ <=> 11beta-Hydroxyandrost-4-ene-3,17-dione + 2 Oxidized adrenal ferredoxin + H2O (R02725, EC 1.14.15.4). Catalysed by steroid 11beta-monooxygenase: 116833743.
11beta-Hydroxyandrost-4-ene-3,17-dione <=> Adrenosterone. 11beta-Hydroxyandrost-4-ene-3,17-dione + NADP+ <=> Adrenosterone + NADPH + H+ (R04758, EC 1.1.1.146). Catalysed by corticosteroid 11-beta-dehydrogenase isozyme 1: HSD11B1L, 116829054, 116832983, HSD11B1.
Androstenedione <=> 5alpha-Androstane-3,17-dione. 5alpha-Androstane-3,17-dione + NADP+ <=> Androstenedione + NADPH + H+ (R10242, EC 1.3.1.22). Catalysed by 3-oxo-5-alpha-steroid 4-dehydrogenase 1: SRD5A1; 3-oxo-5-alpha-steroid 4-dehydrogenase 2: SRD5A2; 3-oxo-5-alpha-steroid 4-dehydrogenase 3 / polyprenol reductase: SRD5A3.
5alpha-Androstane-3,17-dione <=> Dihydrotestosterone. 5alpha-Androstane-3,17-dione + NADPH + H+ <=> Dihydrotestosterone + NADP+ (R13220, EC 1.1.1.51, 1.1.1.64). Catalysed by aldo-keto reductase family 1 member C3: 116815619; testosterone 17beta-dehydrogenase (NADP+): HSD17B3.
5alpha-Androstane-3,17-dione <=> Dihydrotestosterone. 5alpha-Androstane-3,17-dione + NADH + H+ <=> Dihydrotestosterone + NAD+ (R13221, EC 1.1.1.51). Catalysed by aldo-keto reductase family 1 member C3: 116815619.
Androsterone <=> 5alpha-Androstane-3,17-dione. Androsterone + NAD+ <=> 5alpha-Androstane-3,17-dione + NADH + H+ (R02476, EC 1.1.1.239, 1.1.1.-). Catalysed by 17beta-estradiol 17-dehydrogenase / all-trans-retinol dehydrogenase (NAD+) / 3alpha(17beta)-hydroxysteroid dehydrogenase (NAD+): HSD17B6; 11-cis-retinol dehydrogenase / 3alpha-hydroxysteroid dehydrogenase: RDH5; retinol dehydrogenase / 3alpha-hydroxysteroid dehydrogenase: DHRS9.
Androsterone <=> Androsterone glucuronide. Androsterone + UDP-glucuronate <=> Androsterone glucuronide + UDP (R02478, EC 2.4.1.17). Catalysed by glucuronosyltransferase: 116822449, 116822451, 116822453, 116822454, 116834488.
Progesterone <=> 5beta-Pregnane-3,20-dione. 5beta-Pregnane-3,20-dione + Acceptor <=> Progesterone + Reduced acceptor (R02215, EC 1.3.99.6). Catalysed by 3-oxo-5-beta-steroid 4-dehydrogenase: AKR1D1.
Progesterone <=> 11beta-Hydroxyprogesterone. Progesterone + 2 Reduced ferredoxin + Oxygen + 2 H+ <=> 11beta-Hydroxyprogesterone + 2 Oxidized ferredoxin + H2O (R02218, EC 1.14.15.4). Catalysed by steroid 11beta-monooxygenase: 116833743.
